A KEGG organism pathway
Organism: Pseudohongiella spirulinae (Prokaryotes > Bacteria > other Gammaproteobacteria > Pseudohongiella)
Derived from the reference map by orthology, which does not show that the pathway is active here.

Reaction sequence 1:
(1) Acetyl-CoA + Oxaloacetate <=> Citrate. Citrate + CoA <=> Acetyl-CoA + H2O + Oxaloacetate (R00351, EC 2.3.3.1, 2.3.3.5). Catalysed by citrate synthase: PS2015_1485; 2-methylcitrate synthase: PS2015_1310.
(2) Citrate => Isocitrate. Citrate <=> cis-Aconitate + H2O (R01325, EC 4.2.1.3). Catalysed by aconitate hydratase: PS2015_987; aconitate hydratase 2 / 2-methylisocitrate dehydratase: PS2015_1886. Then: Isocitrate <=> cis-Aconitate + H2O (R01900, EC 4.2.1.3). Catalysed by aconitate hydratase: PS2015_987; aconitate hydratase 2 / 2-methylisocitrate dehydratase: PS2015_1886. Alternatively: Citrate <=> Isocitrate (R01324, EC 4.2.1.3). Catalysed by aconitate hydratase: PS2015_987; aconitate hydratase 2 / 2-methylisocitrate dehydratase: PS2015_1886.
(3) Isocitrate => 2-Oxoglutarate. Isocitrate + NADP+ <=> Oxalosuccinate + NADPH + H+ (R01899, EC 1.1.1.42). Catalysed by isocitrate dehydrogenase: PS2015_2798, PS2015_604. Then: Oxalosuccinate <=> 2-Oxoglutarate + CO2 (R00268, EC 1.1.1.42). Catalysed by isocitrate dehydrogenase: PS2015_2798, PS2015_604. Alternatively: Isocitrate + NADP+ <=> 2-Oxoglutarate + CO2 + NADPH + H+ (R00267, EC 1.1.1.42). Catalysed by isocitrate dehydrogenase: PS2015_2798, PS2015_604.
(4) 2-Oxoglutarate + Enzyme N6-(lipoyl)lysine => [Dihydrolipoyllysine-residue succinyltransferase] S-succinyldihydrolipoyllysine. 2-Oxoglutarate + Thiamin diphosphate <=> 3-Carboxy-1-hydroxypropyl-ThPP + CO2 (R00621, EC 1.2.4.2). Catalysed by 2-oxoglutarate dehydrogenase E1 component: PS2015_1490. Then: 3-Carboxy-1-hydroxypropyl-ThPP + Enzyme N6-(lipoyl)lysine <=> [Dihydrolipoyllysine-residue succinyltransferase] S-succinyldihydrolipoyllysine + Thiamin diphosphate (R03316, EC 1.2.4.2). Catalysed by 2-oxoglutarate dehydrogenase E1 component: PS2015_1490. Alternatively: 2-Oxoglutarate + Enzyme N6-(lipoyl)lysine <=> [Dihydrolipoyllysine-residue succinyltransferase] S-succinyldihydrolipoyllysine + CO2 (R01700, EC 1.2.4.2). Catalysed by 2-oxoglutarate dehydrogenase E1 component: PS2015_1490.
(5) [Dihydrolipoyllysine-residue succinyltransferase] S-succinyldihydrolipoyllysine => Succinyl-CoA + Enzyme N6-(dihydrolipoyl)lysine. Succinyl-CoA + Enzyme N6-(dihydrolipoyl)lysine <=> CoA + [Dihydrolipoyllysine-residue succinyltransferase] S-succinyldihydrolipoyllysine (R02570, EC 2.3.1.61). Catalysed by 2-oxoglutarate dehydrogenase E2 component (dihydrolipoamide succinyltransferase): PS2015_1491, PS2015_2789.
(6) Enzyme N6-(dihydrolipoyl)lysine => Enzyme N6-(lipoyl)lysine. Enzyme N6-(dihydrolipoyl)lysine + NAD+ <=> Enzyme N6-(lipoyl)lysine + NADH + H+ (R07618, EC 1.8.1.4). Catalysed by dihydrolipoyl dehydrogenase: PS2015_1492.
(7) Succinyl-CoA <=> Succinate. ATP + Succinate + CoA <=> ADP + Orthophosphate + Succinyl-CoA (R00405, EC 6.2.1.5). Catalysed by succinyl-CoA synthetase alpha subunit: PS2015_1494; succinyl-CoA synthetase beta subunit: PS2015_1493.
(8) Succinate <=> Fumarate. Quinone + Succinate <=> Hydroquinone + Fumarate (R02164, EC 1.3.5.1). Catalysed by succinate dehydrogenase flavoprotein subunit: PS2015_1488; succinate dehydrogenase iron-sulfur subunit: PS2015_1489; succinate dehydrogenase cytochrome b subunit: PS2015_1486; succinate dehydrogenase membrane anchor subunit: PS2015_1487.
(9) Fumarate <=> (S)-Malate. (S)-Malate <=> Fumarate + H2O (R01082, EC 4.2.1.2). Catalysed by fumarate hydratase, class I: PS2015_2198; fumarate hydratase, class II: PS2015_988.
(10) (S)-Malate <=> Oxaloacetate. (S)-Malate + NAD+ <=> Oxaloacetate + NADH + H+ (R00342, EC 1.1.1.37). Catalysed by malate dehydrogenase: PS2015_1201.

Reaction sequence 2:
(1) Oxaloacetate + Propanoyl-CoA <=> 2-Methylcitrate. 2-Methylcitrate + CoA <=> Propanoyl-CoA + Oxaloacetate + H2O (R00931, EC 2.3.3.5). Catalysed by 2-methylcitrate synthase: PS2015_1310.
(2) 2-Methylcitrate => 2-Methyl-trans-aconitate. 2-Methylcitrate <=> 2-Methyl-trans-aconitate + H2O (R11263, EC 4.2.1.117). Catalysed by 2-methylcitrate dehydratase (2-methyl-trans-aconitate forming): PS2015_1311.
(3) 2-Methyl-trans-aconitate <=> (Z)-But-2-ene-1,2,3-tricarboxylate (R11264, EC 5.3.3.-). Catalysed by 2-methylaconitate isomerase: PS2015_1312.
(4) (Z)-But-2-ene-1,2,3-tricarboxylate <=> (2S,3R)-3-Hydroxybutane-1,2,3-tricarboxylate. (2S,3R)-3-Hydroxybutane-1,2,3-tricarboxylate <=> (Z)-But-2-ene-1,2,3-tricarboxylate + H2O (R04425, EC 4.2.1.99). Catalysed by aconitate hydratase 2 / 2-methylisocitrate dehydratase: PS2015_1886; aconitate hydratase A / 2-methylisocitrate dehydratase: PS2015_987.
(5) (2S,3R)-3-Hydroxybutane-1,2,3-tricarboxylate <=> Succinate. (2S,3R)-3-Hydroxybutane-1,2,3-tricarboxylate <=> Pyruvate + Succinate (R00409, EC 4.1.3.30). Catalysed by isocitrate/methylisocitrate lyase: PS2015_2750; methylisocitrate lyase: PS2015_1309.
(6) Succinate <=> Fumarate. Reaction R02164 (PS2015_1488, PS2015_1489, PS2015_1486, PS2015_1487), as in step 8 of reaction sequence 1.
(7) Fumarate <=> (S)-Malate. Reaction R01082 (PS2015_2198, PS2015_988), as in step 9 of reaction sequence 1.
(8) (S)-Malate <=> Oxaloacetate. Reaction R00342 (PS2015_1201), as in step 10 of reaction sequence 1.

Reaction sequence 3:
(1) D-Fructose 6-phosphate + D-Glyceraldehyde 3-phosphate <=> D-Erythrose 4-phosphate + D-Xylulose 5-phosphate (R01067, EC 2.2.1.1). Catalysed by transketolase: PS2015_90.
(2) D-Erythrose 4-phosphate + D-Fructose 6-phosphate <=> Sedoheptulose 7-phosphate + D-Glyceraldehyde 3-phosphate. Sedoheptulose 7-phosphate + D-Glyceraldehyde 3-phosphate <=> D-Erythrose 4-phosphate + D-Fructose 6-phosphate (R08575, EC 2.2.1.2). Catalysed by transaldolase: PS2015_324.
(3) Sedoheptulose 7-phosphate + D-Glyceraldehyde 3-phosphate <=> D-Ribose 5-phosphate + D-Xylulose 5-phosphate (R01641, EC 2.2.1.1). Catalysed by transketolase: PS2015_90.
(4) D-Xylulose 5-phosphate <=> D-Ribulose 5-phosphate. D-Ribulose 5-phosphate <=> D-Xylulose 5-phosphate (R01529, EC 5.1.3.1). Catalysed by ribulose-phosphate 3-epimerase: PS2015_2729.
(5) D-Ribulose 5-phosphate <=> D-Ribose 5-phosphate. D-Ribose 5-phosphate <=> D-Ribulose 5-phosphate (R01056, EC 5.3.1.6). Catalysed by ribose 5-phosphate isomerase A: PS2015_98.

Reaction sequence 4:
(1) Acetyl-CoA + Oxaloacetate <=> Citrate. Reaction R00351 (PS2015_1485, PS2015_1310), as in step 1 of reaction sequence 1.
(2) Citrate => cis-Aconitate. Reaction R01325 (PS2015_987, PS2015_1886), as in step 2 of reaction sequence 1.
(3) cis-Aconitate => Isocitrate. Reaction R01900 (PS2015_987, PS2015_1886), as in step 2 of reaction sequence 1.
(4) Isocitrate => Glyoxylate. Isocitrate <=> Succinate + Glyoxylate (R00479, EC 4.1.3.1). Catalysed by isocitrate/methylisocitrate lyase: PS2015_2750.
(5) Acetyl-CoA + Glyoxylate <=> (S)-Malate. (S)-Malate + CoA <=> Acetyl-CoA + H2O + Glyoxylate (R00472, EC 2.3.3.9). Catalysed by malate synthase: PS2015_2749.
(6) (S)-Malate <=> Oxaloacetate. Reaction R00342 (PS2015_1201), as in step 10 of reaction sequence 1.

Reaction sequence 5:
(1) Glycine + Lipoylprotein <=> [Protein]-S8-aminomethyldihydrolipoyllysine + CO2 (R03425, EC 1.4.4.2). Catalysed by glycine cleavage system P protein (glycine dehydrogenase): PS2015_399.
(2) [Protein]-S8-aminomethyldihydrolipoyllysine + Tetrahydrofolate <=> Dihydrolipoylprotein + 5,10-Methylenetetrahydrofolate + Ammonia (R04125, EC 2.1.2.10). Catalysed by glycine cleavage system T protein (aminomethyltransferase): PS2015_401.
(3) Dihydrolipoylprotein => Lipoylprotein. Dihydrolipoylprotein + NAD+ <=> Lipoylprotein + NADH + H+ (R03815, EC 1.8.1.4). Catalysed by dihydrolipoyl dehydrogenase: PS2015_1492.
(4) From the substrate of step 2: Glycine + Tetrahydrofolate => Ammonia + 5,10-Methylenetetrahydrofolate. Glycine + Tetrahydrofolate + NAD+ <=> 5,10-Methylenetetrahydrofolate + Ammonia + CO2 + NADH + H+ (R01221, EC 1.4.1.27). Catalysed by glycine cleavage system P protein (glycine dehydrogenase): PS2015_399; dihydrolipoyl dehydrogenase: PS2015_1492; glycine cleavage system T protein (aminomethyltransferase): PS2015_401; glycine cleavage system H protein: PS2015_400.

Reaction sequence 6:
(1) 3-Phospho-D-glycerate => 3-Phosphonooxypyruvate. 3-Phospho-D-glycerate + NAD+ <=> 3-Phosphonooxypyruvate + NADH + H+ (R01513, EC 1.1.1.95). Catalysed by D-3-phosphoglycerate dehydrogenase / 2-oxoglutarate reductase: PS2015_2182, PS2015_95.
(2) 3-Phosphonooxypyruvate => O-Phospho-L-serine. O-Phospho-L-serine + 2-Oxoglutarate <=> 3-Phosphonooxypyruvate + L-Glutamate (R04173, EC 2.6.1.52). Catalysed by phosphoserine aminotransferase: PS2015_2183.
(3) O-Phospho-L-serine => L-Serine. O-Phospho-L-serine + H2O <=> L-Serine + Orthophosphate (R00582, EC 3.1.3.3). Catalysed by phosphoserine phosphatase: PS2015_965; phosphoserine / homoserine phosphotransferase: PS2015_1574.

Reaction sequence 7:
(1) (S)-Malate <=> Pyruvate + CO2. (S)-Malate + NADP+ <=> Pyruvate + CO2 + NADPH + H+ (R00216, EC 1.1.1.40). Catalysed by malate dehydrogenase (oxaloacetate-decarboxylating)(NADP+): PS2015_2593.
(2) Pyruvate => Phosphoenolpyruvate. ATP + Pyruvate + Orthophosphate <=> AMP + Phosphoenolpyruvate + Diphosphate (R00206, EC 2.7.9.1). Catalysed by pyruvate, orthophosphate dikinase: PS2015_662.

Reaction sequence 8 (genes listed for only part of it):
(1) CO2 + D-Ribulose 1,5-bisphosphate => 3-Phospho-D-glycerate. Reaction R00024. No gene is listed for this step.
(2) 3-Phospho-D-glycerate <=> 3-Phospho-D-glyceroyl phosphate. ATP + 3-Phospho-D-glycerate <=> ADP + 3-Phospho-D-glyceroyl phosphate (R01512, EC 2.7.2.3). Catalysed by phosphoglycerate kinase: PS2015_92.
(3) 3-Phospho-D-glyceroyl phosphate <=> D-Glyceraldehyde 3-phosphate. D-Glyceraldehyde 3-phosphate + Orthophosphate + NAD+ <=> 3-Phospho-D-glyceroyl phosphate + NADH + H+ (R01061, EC 1.2.1.12). Catalysed by glyceraldehyde 3-phosphate dehydrogenase (phosphorylating): PS2015_1872.
(4) D-Glyceraldehyde 3-phosphate <=> Glycerone phosphate (R01015, EC 5.3.1.1). Catalysed by triosephosphate isomerase (TIM): PS2015_2661.
(5) D-Glyceraldehyde 3-phosphate + Glycerone phosphate <=> D-Fructose 1,6-bisphosphate. D-Fructose 1,6-bisphosphate <=> Glycerone phosphate + D-Glyceraldehyde 3-phosphate (R01068, EC 4.1.2.13). Catalysed by fructose-bisphosphate aldolase, class II: PS2015_93.
(6) D-Fructose 1,6-bisphosphate => D-Fructose 6-phosphate. Reaction R00762. No gene is listed for this step.
(7) D-Fructose 6-phosphate + D-Glyceraldehyde 3-phosphate <=> D-Erythrose 4-phosphate + D-Xylulose 5-phosphate. Reaction R01067 (PS2015_90), as in step 1 of reaction sequence 3.
(8) D-Erythrose 4-phosphate + Glycerone phosphate => Sedoheptulose 1,7-bisphosphate. Sedoheptulose 1,7-bisphosphate <=> Glycerone phosphate + D-Erythrose 4-phosphate (R01829, EC 4.1.2.13). Catalysed by fructose-bisphosphate aldolase, class II: PS2015_93.
(9) From the product of step 7: D-Erythrose 4-phosphate + D-Fructose 6-phosphate <=> Sedoheptulose 7-phosphate + D-Glyceraldehyde 3-phosphate. Reaction R08575 (PS2015_324), as in step 2 of reaction sequence 3.
(10) From the product of step 8: Sedoheptulose 1,7-bisphosphate => Sedoheptulose 7-phosphate. Reaction R01845. No gene is listed for this step.
(11) Sedoheptulose 7-phosphate + D-Glyceraldehyde 3-phosphate <=> D-Ribose 5-phosphate + D-Xylulose 5-phosphate. Reaction R01641 (PS2015_90), as in step 3 of reaction sequence 3.
(12) D-Ribose 5-phosphate <=> D-Ribulose 5-phosphate. Reaction R01056 (PS2015_98), as in step 5 of reaction sequence 3.
(13) From the product of step 11: D-Xylulose 5-phosphate <=> D-Ribulose 5-phosphate. Reaction R01529 (PS2015_2729), as in step 4 of reaction sequence 3.
(14) D-Ribulose 5-phosphate => D-Ribulose 1,5-bisphosphate. Reaction R01523. No gene is listed for this step.

Reaction sequence 9 (genes listed for only part of it):
(1) alpha-D-Glucose => alpha-D-Glucose 6-phosphate. ATP + alpha-D-Glucose <=> ADP + alpha-D-Glucose 6-phosphate (R01786, EC 2.7.1.2). Catalysed by glucokinase: PS2015_2248.
(2) alpha-D-Glucose 6-phosphate <=> D-Fructose 6-phosphate (R13199, EC 5.3.1.9). Catalysed by glucose-6-phosphate isomerase: PS2015_522.
(3) D-Fructose 6-phosphate => D-Fructose 1,6-bisphosphate. ATP + D-Fructose 6-phosphate <=> ADP + D-Fructose 1,6-bisphosphate (R00756, EC 2.7.1.11). Catalysed by 6-phosphofructokinase 2: PS2015_1543; ATP-dependent phosphofructokinase / diphosphate-dependent phosphofructokinase: PS2015_536.
(4) D-Fructose 1,6-bisphosphate <=> Glycerone phosphate + D-Glyceraldehyde 3-phosphate. Reaction R01068 (PS2015_93), as in step 5 of reaction sequence 8.
(5) Glycerone phosphate <=> D-Glyceraldehyde 3-phosphate. Reaction R01015 (PS2015_2661), as in step 4 of reaction sequence 8.
(6) D-Glyceraldehyde 3-phosphate <=> 3-Phospho-D-glyceroyl phosphate. Reaction R01061 (PS2015_1872), as in step 3 of reaction sequence 8.
(7) 3-Phospho-D-glyceroyl phosphate <=> 3-Phospho-D-glycerate. Reaction R01512 (PS2015_92), as in step 2 of reaction sequence 8.
(8) 3-Phospho-D-glycerate <=> 2-Phospho-D-glycerate. 2-Phospho-D-glycerate <=> 3-Phospho-D-glycerate (R01518, EC 5.4.2.12). Catalysed by 2,3-bisphosphoglycerate-independent phosphoglycerate mutase: PS2015_464.
(9) 2-Phospho-D-glycerate <=> Phosphoenolpyruvate. 2-Phospho-D-glycerate <=> Phosphoenolpyruvate + H2O (R00658, EC 4.2.1.11). Catalysed by enolase 1/2/3: PS2015_1400.
(10) Phosphoenolpyruvate => Pyruvate. Reaction R00200. No gene is listed for this step.

Reaction sequence 10 (genes listed for only part of it):
(1) Acetyl-CoA <=> Pyruvate. Reaction R01196 or R10866. No gene is listed for this step.
(2) Pyruvate => Phosphoenolpyruvate. ATP + Pyruvate + H2O <=> AMP + Phosphoenolpyruvate + Orthophosphate (R00199, EC 2.7.9.2). Catalysed by pyruvate, water dikinase: PS2015_1276. Alternatively: Reaction R00206 (PS2015_662), as in step 2 of reaction sequence 7.
(3) Phosphoenolpyruvate => Oxaloacetate. Orthophosphate + Oxaloacetate <=> H2O + Phosphoenolpyruvate + CO2 (R00345, EC 4.1.1.31). Catalysed by phosphoenolpyruvate carboxylase: PS2015_856.
Alternative to steps 2-3: Pyruvate => Oxaloacetate. ATP + Pyruvate + HCO3- <=> ADP + Orthophosphate + Oxaloacetate (R00344, EC 6.4.1.1). Catalysed by pyruvate carboxylase subunit A: PS2015_1024; pyruvate carboxylase subunit B: PS2015_1025.
(4) Oxaloacetate <=> (S)-Malate. Reaction R00342 (PS2015_1201), as in step 10 of reaction sequence 1.
(5) (S)-Malate <=> Fumarate. Reaction R01082 (PS2015_2198, PS2015_988), as in step 9 of reaction sequence 1.
(6) Fumarate <=> Succinate. Reaction R02164 (PS2015_1488, PS2015_1489, PS2015_1486, PS2015_1487), as in step 8 of reaction sequence 1.
(7) Succinate <=> Succinyl-CoA. Reaction R00405 (PS2015_1494, PS2015_1493), as in step 7 of reaction sequence 1.
(8) Succinyl-CoA <=> 2-Oxoglutarate. Reaction R01197. No gene is listed for this step.
(9) 2-Oxoglutarate <=> Isocitrate. Reaction R00267 (PS2015_2798, PS2015_604), as in step 3 of reaction sequence 1.
(10) Isocitrate => cis-Aconitate. Reaction R01900 (PS2015_987, PS2015_1886), as in step 2 of reaction sequence 1.
(11) cis-Aconitate => Citrate. Reaction R01325 (PS2015_987, PS2015_1886), as in step 2 of reaction sequence 1.
(12) Citrate => (3S)-Citryl-CoA. Reaction R01322. No gene is listed for this step.
(13) (3S)-Citryl-CoA => Oxaloacetate + Acetyl-CoA. Reaction R00354. No gene is listed for this step.

Reaction sequence 11 (genes listed for only part of it):
(1) D-Ribulose 1,5-bisphosphate => 2-Phosphoglycolate + 3-Phospho-D-glycerate. Reaction R03140. No gene is listed for this step.
(2) 2-Phosphoglycolate => Glycolate. Reaction R01334. No gene is listed for this step.
(3) Glycolate + Oxygen => Glyoxylate + Hydrogen peroxide. Reaction R00475. No gene is listed for this step.
(4) Hydrogen peroxide => Oxygen. Reaction R00009. No gene is listed for this step.
(5) From the product of step 3: Glyoxylate + L-Glutamate => 2-Oxoglutarate + Glycine. Glycine + 2-Oxoglutarate <=> Glyoxylate + L-Glutamate (R00372, EC 2.6.1.44). Catalysed by alanine-glyoxylate transaminase / serine-glyoxylate transaminase / serine-pyruvate transaminase: PS2015_2429.
Alternative to step 5: Glyoxylate => Glycine. L-Alanine + Glyoxylate <=> Pyruvate + Glycine (R00369, EC 2.6.1.44). Catalysed by alanine-glyoxylate transaminase / serine-glyoxylate transaminase / serine-pyruvate transaminase: PS2015_2429.
(6) Glycine => L-Serine. 5,10-Methylenetetrahydrofolate + Glycine + H2O <=> Tetrahydrofolate + L-Serine (R00945, EC 2.1.2.1). Catalysed by glycine hydroxymethyltransferase: PS2015_722.
(7) L-Serine + Glyoxylate <=> Hydroxypyruvate + Glycine (R00588, EC 2.6.1.45). Catalysed by alanine-glyoxylate transaminase / serine-glyoxylate transaminase / serine-pyruvate transaminase: PS2015_2429.
(8) Hydroxypyruvate => D-Glycerate. Reaction R01388 or R01392. No gene is listed for this step.
(9) D-Glycerate => 3-Phospho-D-glycerate. ATP + D-Glycerate <=> ADP + 3-Phospho-D-glycerate (R01514, EC 2.7.1.31). Catalysed by D-glycerate 3-kinase: PS2015_706.
(10) From the product of step 7: Glycine => Ammonia. Reaction R01221 (PS2015_399, PS2015_1492, PS2015_401, PS2015_400), as in step 4 of reaction sequence 5.

Further reactions:
Acetyl-CoA => Malonyl-CoA. ATP + Acetyl-CoA + HCO3- <=> ADP + Orthophosphate + Malonyl-CoA (R00742, EC 6.4.1.2). Catalysed by acetyl-CoA carboxylase, biotin carboxylase subunit: PS2015_511; acetyl-CoA carboxylase carboxyl transferase subunit alpha: PS2015_1396; acetyl-CoA carboxylase carboxyl transferase subunit beta: PS2015_1848; acetyl-CoA carboxylase biotin carboxyl carrier protein: PS2015_512.
3-Hydroxypropionyl-CoA => Propenoyl-CoA. 3-Hydroxypropionyl-CoA <=> Propenoyl-CoA + H2O (R03045, EC 4.2.1.17). Catalysed by 3-hydroxyacyl-CoA dehydrogenase / enoyl-CoA hydratase / 3-hydroxybutyryl-CoA epimerase: PS2015_2590; 3-hydroxyacyl-CoA dehydrogenase / enoyl-CoA hydratase / 3-hydroxybutyryl-CoA epimerase / enoyl-CoA isomerase: PS2015_1420.
Crotonoyl-CoA <=> (S)-3-Hydroxybutanoyl-CoA. (S)-3-Hydroxybutanoyl-CoA <=> Crotonoyl-CoA + H2O (R03026, EC 4.2.1.17). Catalysed by 3-hydroxyacyl-CoA dehydrogenase / enoyl-CoA hydratase / 3-hydroxybutyryl-CoA epimerase: PS2015_2590; 3-hydroxyacyl-CoA dehydrogenase / enoyl-CoA hydratase / 3-hydroxybutyryl-CoA epimerase / enoyl-CoA isomerase: PS2015_1420.
(S)-3-Hydroxybutanoyl-CoA <=> Acetoacetyl-CoA. (S)-3-Hydroxybutanoyl-CoA + NAD+ <=> Acetoacetyl-CoA + NADH + H+ (R01975, EC 1.1.1.35). Catalysed by 3-hydroxyacyl-CoA dehydrogenase / enoyl-CoA hydratase / 3-hydroxybutyryl-CoA epimerase: PS2015_2590; 3-hydroxyacyl-CoA dehydrogenase / enoyl-CoA hydratase / 3-hydroxybutyryl-CoA epimerase / enoyl-CoA isomerase: PS2015_1420; 3-hydroxyacyl-CoA dehydrogenase: PS2015_817.
Acetoacetyl-CoA <=> Acetyl-CoA. 2 Acetyl-CoA <=> CoA + Acetoacetyl-CoA (R00238, EC 2.3.1.16, 2.3.1.9). Catalysed by acetyl-CoA C-acetyltransferase: PS2015_1610, PS2015_2363, PS2015_2591, PS2015_848, PS2015_867.
Acetate => Acetyl-CoA. ATP + Acetate + CoA <=> AMP + Diphosphate + Acetyl-CoA (R00235, EC 6.2.1.1). Catalysed by acetyl-CoA synthetase: PS2015_1277, PS2015_2362.
10-Formyltetrahydrofolate => 5,10-Methenyltetrahydrofolate. 5,10-Methenyltetrahydrofolate + H2O <=> 10-Formyltetrahydrofolate + H+ (R01655, EC 3.5.4.9). Catalysed by methylenetetrahydrofolate dehydrogenase (NADP+) / methenyltetrahydrofolate cyclohydrolase: PS2015_2075.
5,10-Methenyltetrahydrofolate => 5,10-Methylenetetrahydrofolate. 5,10-Methylenetetrahydrofolate + NADP+ <=> 5,10-Methenyltetrahydrofolate + NADPH (R01220, EC 1.5.1.5). Catalysed by methylenetetrahydrofolate dehydrogenase (NADP+) / methenyltetrahydrofolate cyclohydrolase: PS2015_2075.
5,10-Methylenetetrahydrofolate => 5-Methyltetrahydrofolate. 5-Methyltetrahydrofolate + NAD+ <=> 5,10-Methylenetetrahydrofolate + NADH + H+ (R07168, EC 1.5.1.54). Catalysed by methylenetetrahydrofolate reductase (NADH): PS2015_86.
Oxaloacetate => Phosphoenolpyruvate. ATP + Oxaloacetate <=> ADP + Phosphoenolpyruvate + CO2 (R00341, EC 4.1.1.49). Catalysed by phosphoenolpyruvate carboxykinase (ATP): PS2015_441.
L-Serine => O-Acetyl-L-serine. L-Serine + Acetyl-CoA <=> O-Acetyl-L-serine + CoA (R00586, EC 2.3.1.30). Catalysed by serine O-acetyltransferase: PS2015_2117.
D-Ribose 5-phosphate <=> 5-Phospho-alpha-D-ribose 1-diphosphate. ATP + D-Ribose 5-phosphate <=> AMP + 5-Phospho-alpha-D-ribose 1-diphosphate (R01049, EC 2.7.6.1). Catalysed by ribose-phosphate pyrophosphokinase: PS2015_338, PS2015_756.
Pyruvate => Acetyl-CoA. Pyruvate + CoA + NAD+ <=> Acetyl-CoA + CO2 + NADH + H+ (R00209, EC 1.2.1.104). Catalysed by pyruvate dehydrogenase E1 component: PS2015_2274; dihydrolipoyl dehydrogenase: PS2015_1492; pyruvate dehydrogenase E2 component (dihydrolipoyllysine-residue acetyltransferase): PS2015_1279, PS2015_2273.
Crotonoyl-CoA => Butanoyl-CoA. Butanoyl-CoA + NAD+ <=> Crotonoyl-CoA + NADH + H+ (R01171, EC 1.3.1.44). Catalysed by enoyl-[acyl-carrier protein] reductase / trans-2-enoyl-CoA reductase (NAD+): PS2015_2886.
(S)-3-Hydroxybutanoyl-CoA <=> Acetoacetyl-CoA. (S)-3-Hydroxybutanoyl-CoA + NADP+ <=> Acetoacetyl-CoA + NADPH + H+ (R01976, EC 1.1.1.157). Catalysed by 3-hydroxybutyryl-CoA dehydrogenase: PS2015_1259.
2-Oxoglutarate => Succinyl-CoA. 2-Oxoglutarate + CoA + NAD+ <=> Succinyl-CoA + CO2 + NADH + H+ (R08549, EC 1.2.1.105). Catalysed by 2-oxoglutarate dehydrogenase E1 component: PS2015_1490; dihydrolipoyl dehydrogenase: PS2015_1492; 2-oxoglutarate dehydrogenase E2 component (dihydrolipoamide succinyltransferase): PS2015_1491, PS2015_2789.
alpha-D-Glucose 6-phosphate <=> beta-D-Fructose 6-phosphate (R02740, EC 5.3.1.9). Catalysed by glucose-6-phosphate isomerase: PS2015_522.
L-Serine => Ammonia + Pyruvate. L-Serine <=> Pyruvate + Ammonia (R00220, EC 4.3.1.17, 4.3.1.19). Catalysed by L-serine dehydratase: PS2015_1714; threonine dehydratase: PS2015_99.
Formate => CO2. Formate + NAD+ <=> H+ + CO2 + NADH (R00519, EC 1.17.1.9). Catalysed by formate dehydrogenase subunit gamma: PS2015_165.
Formaldehyde => Formate. S-Formylglutathione + H2O <=> Formate + Glutathione (R00527, EC 3.1.2.12). Catalysed by S-formylglutathione hydrolase: PS2015_947.
Formaldehyde => Formate. S-(Hydroxymethyl)glutathione + NAD+ <=> S-Formylglutathione + NADH + H+ (R06983, EC 1.1.1.284). Catalysed by S-(hydroxymethyl)glutathione dehydrogenase / alcohol dehydrogenase: PS2015_948.
D-Glucono-1,5-lactone => D-Gluconic acid. D-Glucono-1,5-lactone + H2O <=> D-Gluconic acid (R01519, EC 3.1.1.17). Catalysed by gluconolactonase: PS2015_134.

The pathway described above: Carbon metabolism - Pseudohongiella spirulinae
KEGG pathway pspi01200
Class: Pathway map

Carbon metabolism is the most basic aspect of life. This map presents an overall view of central carbon metabolism, where the number of carbons is shown for each compound denoted by a circle, excluding a cofactor (CoA, CoM, THF, or THMPT) that is replaced by an asterisk. The map contains carbon utilization pathways of glycolysis (map00010), pentose phosphate pathway (map00030), and citrate cycle (map00020), and six known carbon fixation pathways (map00710 and map00720) as well as some pathways of methane metabolism (map00680). The six carbon fixation pathways are: (1) reductive pentose phosphate cycle (Calvin cycle) in plants and cyanobacteria that perform oxygenic photosynthesis, (2) reductive citrate cycle in photosynthetic green sulfur bacteria and some chemolithoautotrophs, (3) 3-hydroxypropionate bi-cycle in photosynthetic green nonsulfur bacteria, two variants of 4-hydroxybutyrate pathways in Crenarchaeota called (4) hydroxypropionate-hydroxybutyrate cycle and (5) dicarboxylate-hydroxybutyrate cycle, and (6) reductive acetyl-CoA pathway in methanogenic bacteria.

Modules complete in this genome:
Serine biosynthesis, glycerate-3P => serine (M00020)
Citrate cycle, first carbon oxidation, oxaloacetate => 2-oxoglutarate (M00010)
Citrate cycle, second carbon oxidation, 2-oxoglutarate => oxaloacetate (M00011)
Glyoxylate cycle (M00012)
PRPP biosynthesis, ribose-5P => PRPP (M00005)
Pentose phosphate pathway, non-oxidative phase, fructose-6P => ribose-5P (M00007)
Citrate cycle (TCA cycle, Krebs cycle) (M00009)
Glycine cleavage system (M00621)
CAM (Crassulacean acid metabolism), dark (M00168)
Pyruvate oxidation, pyruvate => acetyl-CoA (M00307)
CAM (Crassulacean acid metabolism), light (M00169)
Methylcitrate cycle (M00982)
